A KEGG organism pathway
Organism: Pseudoxanthomonas suwonensis J1 (Prokaryotes > Bacteria > other Gammaproteobacteria > Pseudoxanthomonas)
The steps and any description are KEGG's general ones. This genome's genes are matched to them by orthology.

[Reaction sequence 1]
1. Acetyl-[acyl-carrier protein] + Malonyl-[acyl-carrier protein] => Acetoacetyl-[acp]. Acetyl-[acyl-carrier protein] + Malonyl-[acyl-carrier protein] <=> Acetoacetyl-[acp] + CO2 + Acyl-carrier protein (R04355, EC 2.3.1.179, 2.3.1.41). Catalysed by 3-oxoacyl-[acyl-carrier-protein] synthase I: WQ53_09395, WQ53_11040; 3-oxoacyl-[acyl-carrier-protein] synthase II: WQ53_01975.
2. Acetoacetyl-[acp] => (3R)-3-Hydroxybutanoyl-[acyl-carrier protein]. (3R)-3-Hydroxybutanoyl-[acyl-carrier protein] + NADP+ <=> Acetoacetyl-[acp] + NADPH + H+ (R04533, EC 1.1.1.100). Catalysed by 3-oxoacyl-[acyl-carrier protein] reductase: fabG (WQ53_01985), WQ53_03460, fabG (WQ53_09375).
3. (3R)-3-Hydroxybutanoyl-[acyl-carrier protein] => But-2-enoyl-[acyl-carrier protein]. (3R)-3-Hydroxybutanoyl-[acyl-carrier protein] <=> But-2-enoyl-[acyl-carrier protein] + H2O (R04428, EC 4.2.1.59). Catalysed by 3-hydroxyacyl-[acyl-carrier protein] dehydratase / trans-2-decenoyl-[acyl-carrier protein] isomerase: WQ53_11045; 3-hydroxyacyl-[acyl-carrier-protein] dehydratase: WQ53_12315.
4. But-2-enoyl-[acyl-carrier protein] => Butyryl-[acp]. Butyryl-[acp] + NAD+ <=> But-2-enoyl-[acyl-carrier protein] + NADH + H+ (R04429, EC 1.3.1.9). Catalysed by enoyl-[acyl-carrier protein] reductase / trans-2-enoyl-CoA reductase (NAD+): WQ53_10060.
5. Butyryl-[acp] + Malonyl-[acyl-carrier protein] => 3-Oxohexanoyl-[acp]. Butyryl-[acp] + Malonyl-[acyl-carrier protein] <=> 3-Oxohexanoyl-[acp] + CO2 + Acyl-carrier protein (R04952, EC 2.3.1.179, 2.3.1.41). Catalysed by 3-oxoacyl-[acyl-carrier-protein] synthase I: WQ53_09395, WQ53_11040; 3-oxoacyl-[acyl-carrier-protein] synthase II: WQ53_01975.
6. 3-Oxohexanoyl-[acp] => (3R)-3-Hydroxyhexanoyl-[acyl-carrier protein]. (3R)-3-Hydroxyhexanoyl-[acyl-carrier protein] + NADP+ <=> 3-Oxohexanoyl-[acp] + NADPH + H+ (R04953, EC 1.1.1.100). Catalysed by 3-oxoacyl-[acyl-carrier protein] reductase: fabG, WQ53_03460.
7. (3R)-3-Hydroxyhexanoyl-[acyl-carrier protein] => trans-Hex-2-enoyl-[acp]. (3R)-3-Hydroxyhexanoyl-[acyl-carrier protein] <=> trans-Hex-2-enoyl-[acp] + H2O (R04954, EC 4.2.1.59). Catalysed by 3-hydroxyacyl-[acyl-carrier protein] dehydratase / trans-2-decenoyl-[acyl-carrier protein] isomerase: WQ53_11045; 3-hydroxyacyl-[acyl-carrier-protein] dehydratase: WQ53_12315.
8. trans-Hex-2-enoyl-[acp] => Hexanoyl-[acp]. Hexanoyl-[acp] + NAD+ <=> trans-Hex-2-enoyl-[acp] + NADH + H+ (R04955, EC 1.3.1.9). Catalysed by enoyl-[acyl-carrier protein] reductase / trans-2-enoyl-CoA reductase (NAD+): WQ53_10060.
9. Hexanoyl-[acp] + Malonyl-[acyl-carrier protein] => 3-Oxooctanoyl-[acp]. Hexanoyl-[acp] + Malonyl-[acyl-carrier protein] <=> 3-Oxooctanoyl-[acp] + CO2 + Acyl-carrier protein (R04957, EC 2.3.1.179, 2.3.1.41). Catalysed by 3-oxoacyl-[acyl-carrier-protein] synthase I: WQ53_09395, WQ53_11040; 3-oxoacyl-[acyl-carrier-protein] synthase II: WQ53_01975.
10. 3-Oxooctanoyl-[acp] => (3R)-3-Hydroxyoctanoyl-[acyl-carrier protein]. (3R)-3-Hydroxyoctanoyl-[acyl-carrier protein] + NADP+ <=> 3-Oxooctanoyl-[acp] + NADPH + H+ (R04536, EC 1.1.1.100). Catalysed by 3-oxoacyl-[acyl-carrier protein] reductase: fabG, WQ53_03460.
11. (3R)-3-Hydroxyoctanoyl-[acyl-carrier protein] => trans-Oct-2-enoyl-[acp]. (3R)-3-Hydroxyoctanoyl-[acyl-carrier protein] <=> trans-Oct-2-enoyl-[acp] + H2O (R04537, EC 4.2.1.59). Catalysed by 3-hydroxyacyl-[acyl-carrier protein] dehydratase / trans-2-decenoyl-[acyl-carrier protein] isomerase: WQ53_11045; 3-hydroxyacyl-[acyl-carrier-protein] dehydratase: WQ53_12315.
12. trans-Oct-2-enoyl-[acp] => Octanoyl-[acp]. Octanoyl-[acp] + NAD+ <=> trans-Oct-2-enoyl-[acp] + NADH + H+ (R04958, EC 1.3.1.9). Catalysed by enoyl-[acyl-carrier protein] reductase / trans-2-enoyl-CoA reductase (NAD+): WQ53_10060.
13. Octanoyl-[acp] + Malonyl-[acyl-carrier protein] => 3-Oxodecanoyl-[acp]. Octanoyl-[acp] + Malonyl-[acyl-carrier protein] <=> 3-Oxodecanoyl-[acp] + CO2 + Acyl-carrier protein (R04960, EC 2.3.1.179, 2.3.1.41). Catalysed by 3-oxoacyl-[acyl-carrier-protein] synthase I: WQ53_09395, WQ53_11040; 3-oxoacyl-[acyl-carrier-protein] synthase II: WQ53_01975.
14. 3-Oxodecanoyl-[acp] => (3R)-3-Hydroxydecanoyl-[acyl-carrier protein]. (3R)-3-Hydroxydecanoyl-[acyl-carrier protein] + NADP+ <=> 3-Oxodecanoyl-[acp] + NADPH (R04534, EC 1.1.1.100). Catalysed by 3-oxoacyl-[acyl-carrier protein] reductase: fabG, WQ53_03460.
15. (3R)-3-Hydroxydecanoyl-[acyl-carrier protein] => trans-Dec-2-enoyl-[acp]. (3R)-3-Hydroxydecanoyl-[acyl-carrier protein] <=> trans-Dec-2-enoyl-[acp] + H2O (R04535, EC 4.2.1.59). Catalysed by 3-hydroxyacyl-[acyl-carrier protein] dehydratase / trans-2-decenoyl-[acyl-carrier protein] isomerase: WQ53_11045; 3-hydroxyacyl-[acyl-carrier-protein] dehydratase: WQ53_12315.
16. trans-Dec-2-enoyl-[acp] => Decanoyl-[acp]. Decanoyl-[acp] + NAD+ <=> trans-Dec-2-enoyl-[acp] + NADH + H+ (R04961, EC 1.3.1.9). Catalysed by enoyl-[acyl-carrier protein] reductase / trans-2-enoyl-CoA reductase (NAD+): WQ53_10060.
17. Decanoyl-[acp] + Malonyl-[acyl-carrier protein] => 3-Oxododecanoyl-[acp]. Decanoyl-[acp] + Malonyl-[acyl-carrier protein] <=> 3-Oxododecanoyl-[acp] + CO2 + Acyl-carrier protein (R04963, EC 2.3.1.179, 2.3.1.41). Catalysed by 3-oxoacyl-[acyl-carrier-protein] synthase I: WQ53_09395, WQ53_11040; 3-oxoacyl-[acyl-carrier-protein] synthase II: WQ53_01975.
18. 3-Oxododecanoyl-[acp] => (3R)-3-Hydroxydodecanoyl-[acyl-carrier protein]. (3R)-3-Hydroxydodecanoyl-[acyl-carrier protein] + NADP+ <=> 3-Oxododecanoyl-[acp] + NADPH + H+ (R04964, EC 1.1.1.100). Catalysed by 3-oxoacyl-[acyl-carrier protein] reductase: fabG, WQ53_03460.
19. (3R)-3-Hydroxydodecanoyl-[acyl-carrier protein] => trans-Dodec-2-enoyl-[acp]. (3R)-3-Hydroxydodecanoyl-[acyl-carrier protein] <=> trans-Dodec-2-enoyl-[acp] + H2O (R04965, EC 4.2.1.59). Catalysed by 3-hydroxyacyl-[acyl-carrier protein] dehydratase / trans-2-decenoyl-[acyl-carrier protein] isomerase: WQ53_11045; 3-hydroxyacyl-[acyl-carrier-protein] dehydratase: WQ53_12315.
20. trans-Dodec-2-enoyl-[acp] => Dodecanoyl-[acyl-carrier protein]. Dodecanoyl-[acyl-carrier protein] + NAD+ <=> trans-Dodec-2-enoyl-[acp] + NADH + H+ (R04724, EC 1.3.1.9). Catalysed by enoyl-[acyl-carrier protein] reductase / trans-2-enoyl-CoA reductase (NAD+): WQ53_10060.
21. Dodecanoyl-[acyl-carrier protein] + Malonyl-[acyl-carrier protein] => 3-Oxotetradecanoyl-[acp]. Dodecanoyl-[acyl-carrier protein] + Malonyl-[acyl-carrier protein] <=> 3-Oxotetradecanoyl-[acp] + CO2 + Acyl-carrier protein (R04726, EC 2.3.1.179, 2.3.1.41). Catalysed by 3-oxoacyl-[acyl-carrier-protein] synthase I: WQ53_09395, WQ53_11040; 3-oxoacyl-[acyl-carrier-protein] synthase II: WQ53_01975.
22. 3-Oxotetradecanoyl-[acp] => (3R)-3-Hydroxytetradecanoyl-[acyl-carrier protein]. (3R)-3-Hydroxytetradecanoyl-[acyl-carrier protein] + NADP+ <=> 3-Oxotetradecanoyl-[acp] + NADPH + H+ (R04566, EC 1.1.1.100). Catalysed by 3-oxoacyl-[acyl-carrier protein] reductase: fabG, WQ53_03460.
23. (3R)-3-Hydroxytetradecanoyl-[acyl-carrier protein] => trans-Tetradec-2-enoyl-[acp]. (3R)-3-Hydroxytetradecanoyl-[acyl-carrier protein] <=> trans-Tetradec-2-enoyl-[acp] + H2O (R04568, EC 4.2.1.59). Catalysed by 3-hydroxyacyl-[acyl-carrier protein] dehydratase / trans-2-decenoyl-[acyl-carrier protein] isomerase: WQ53_11045; 3-hydroxyacyl-[acyl-carrier-protein] dehydratase: WQ53_12315.
24. trans-Tetradec-2-enoyl-[acp] => Tetradecanoyl-[acp]. Tetradecanoyl-[acp] + NAD+ <=> trans-Tetradec-2-enoyl-[acp] + NADH + H+ (R04966, EC 1.3.1.9). Catalysed by enoyl-[acyl-carrier protein] reductase / trans-2-enoyl-CoA reductase (NAD+): WQ53_10060.
25. Tetradecanoyl-[acp] + Malonyl-[acyl-carrier protein] => 3-Oxohexadecanoyl-[acp]. Tetradecanoyl-[acp] + Malonyl-[acyl-carrier protein] <=> 3-Oxohexadecanoyl-[acp] + CO2 + Acyl-carrier protein (R04968, EC 2.3.1.179, 2.3.1.41). Catalysed by 3-oxoacyl-[acyl-carrier-protein] synthase I: WQ53_09395, WQ53_11040; 3-oxoacyl-[acyl-carrier-protein] synthase II: WQ53_01975.
26. 3-Oxohexadecanoyl-[acp] => (3R)-3-Hydroxypalmitoyl-[acyl-carrier protein]. (3R)-3-Hydroxypalmitoyl-[acyl-carrier protein] + NADP+ <=> 3-Oxohexadecanoyl-[acp] + NADPH + H+ (R04543, EC 1.1.1.100). Catalysed by 3-oxoacyl-[acyl-carrier protein] reductase: fabG, WQ53_03460.
27. (3R)-3-Hydroxypalmitoyl-[acyl-carrier protein] => trans-Hexadec-2-enoyl-[acp]. (3R)-3-Hydroxypalmitoyl-[acyl-carrier protein] <=> trans-Hexadec-2-enoyl-[acp] + H2O (R04544, EC 4.2.1.59). Catalysed by 3-hydroxyacyl-[acyl-carrier protein] dehydratase / trans-2-decenoyl-[acyl-carrier protein] isomerase: WQ53_11045; 3-hydroxyacyl-[acyl-carrier-protein] dehydratase: WQ53_12315.
28. trans-Hexadec-2-enoyl-[acp] => Hexadecanoyl-[acp]. Hexadecanoyl-[acp] + NAD+ <=> trans-Hexadec-2-enoyl-[acp] + NADH + H+ (R04969, EC 1.3.1.9). Catalysed by enoyl-[acyl-carrier protein] reductase / trans-2-enoyl-CoA reductase (NAD+): WQ53_10060.

[Reaction sequence 2]
1. Palmitoyl-CoA => trans-Hexadec-2-enoyl-CoA. Palmitoyl-CoA + FAD <=> trans-Hexadec-2-enoyl-CoA + FADH2 (R01279, EC 1.3.99.-). Catalysed by acyl-CoA dehydrogenase: fadE (WQ53_04485).
2. trans-Hexadec-2-enoyl-CoA <=> (S)-3-Hydroxyhexadecanoyl-CoA. (S)-3-Hydroxyhexadecanoyl-CoA <=> trans-Hexadec-2-enoyl-CoA + H2O (R04738, EC 4.2.1.17). Catalysed by 3-hydroxyacyl-CoA dehydrogenase / enoyl-CoA hydratase / 3-hydroxybutyryl-CoA epimerase: WQ53_01940.
3. (S)-3-Hydroxyhexadecanoyl-CoA <=> 3-Oxopalmitoyl-CoA. (S)-3-Hydroxyhexadecanoyl-CoA + NAD+ <=> 3-Oxopalmitoyl-CoA + NADH + H+ (R04737, EC 1.1.1.35). Catalysed by 3-hydroxyacyl-CoA dehydrogenase / enoyl-CoA hydratase / 3-hydroxybutyryl-CoA epimerase: WQ53_01940; 3-hydroxyacyl-CoA dehydrogenase: WQ53_00300.
4. 3-Oxopalmitoyl-CoA <=> Tetradecanoyl-CoA + Acetyl-CoA. Tetradecanoyl-CoA + Acetyl-CoA <=> CoA + 3-Oxopalmitoyl-CoA (R03991, EC 2.3.1.16). Catalysed by acetyl-CoA acyltransferase: WQ53_00305.
5. Tetradecanoyl-CoA => trans-Tetradec-2-enoyl-CoA. Tetradecanoyl-CoA + FAD <=> trans-Tetradec-2-enoyl-CoA + FADH2 (R03990, EC 1.3.99.-). Catalysed by acyl-CoA dehydrogenase: fadE.
6. trans-Tetradec-2-enoyl-CoA <=> (S)-3-Hydroxytetradecanoyl-CoA. (S)-3-Hydroxytetradecanoyl-CoA <=> trans-Tetradec-2-enoyl-CoA + H2O (R04740, EC 4.2.1.17). Catalysed by 3-hydroxyacyl-CoA dehydrogenase / enoyl-CoA hydratase / 3-hydroxybutyryl-CoA epimerase: WQ53_01940.
7. (S)-3-Hydroxytetradecanoyl-CoA <=> 3-Oxotetradecanoyl-CoA. (S)-3-Hydroxytetradecanoyl-CoA + NAD+ <=> 3-Oxotetradecanoyl-CoA + NADH (R04739, EC 1.1.1.35). Catalysed by 3-hydroxyacyl-CoA dehydrogenase / enoyl-CoA hydratase / 3-hydroxybutyryl-CoA epimerase: WQ53_01940; 3-hydroxyacyl-CoA dehydrogenase: WQ53_00300.
8. 3-Oxotetradecanoyl-CoA <=> Lauroyl-CoA + Acetyl-CoA. Lauroyl-CoA + Acetyl-CoA <=> CoA + 3-Oxotetradecanoyl-CoA (R03858, EC 2.3.1.16). Catalysed by acetyl-CoA acyltransferase: WQ53_00305.
9. Lauroyl-CoA => 2-trans-Dodecenoyl-CoA. Lauroyl-CoA + FAD <=> 2-trans-Dodecenoyl-CoA + FADH2 (R03857, EC 1.3.99.-). Catalysed by acyl-CoA dehydrogenase: fadE.
10. 2-trans-Dodecenoyl-CoA <=> (S)-3-Hydroxydodecanoyl-CoA. (S)-3-Hydroxydodecanoyl-CoA <=> 2-trans-Dodecenoyl-CoA + H2O (R04170, EC 4.2.1.17). Catalysed by 3-hydroxyacyl-CoA dehydrogenase / enoyl-CoA hydratase / 3-hydroxybutyryl-CoA epimerase: WQ53_01940.
11. (S)-3-Hydroxydodecanoyl-CoA <=> 3-Oxododecanoyl-CoA. (S)-3-Hydroxydodecanoyl-CoA + NAD+ <=> 3-Oxododecanoyl-CoA + NADH + H+ (R04741, EC 1.1.1.35). Catalysed by 3-hydroxyacyl-CoA dehydrogenase / enoyl-CoA hydratase / 3-hydroxybutyryl-CoA epimerase: WQ53_01940; 3-hydroxyacyl-CoA dehydrogenase: WQ53_00300.
12. 3-Oxododecanoyl-CoA <=> Decanoyl-CoA + Acetyl-CoA. Decanoyl-CoA + Acetyl-CoA <=> CoA + 3-Oxododecanoyl-CoA (R04742, EC 2.3.1.16). Catalysed by acetyl-CoA acyltransferase: WQ53_00305.
13. Decanoyl-CoA => trans-Dec-2-enoyl-CoA. Decanoyl-CoA + FAD <=> trans-Dec-2-enoyl-CoA + FADH2 (R04754, EC 1.3.99.-). Catalysed by acyl-CoA dehydrogenase: fadE.
14. trans-Dec-2-enoyl-CoA <=> (S)-Hydroxydecanoyl-CoA. (S)-Hydroxydecanoyl-CoA <=> trans-Dec-2-enoyl-CoA + H2O (R04744, EC 4.2.1.17). Catalysed by 3-hydroxyacyl-CoA dehydrogenase / enoyl-CoA hydratase / 3-hydroxybutyryl-CoA epimerase: WQ53_01940.
15. (S)-Hydroxydecanoyl-CoA <=> 3-Oxodecanoyl-CoA. (S)-Hydroxydecanoyl-CoA + NAD+ <=> 3-Oxodecanoyl-CoA + NADH + H+ (R04743, EC 1.1.1.35). Catalysed by 3-hydroxyacyl-CoA dehydrogenase: WQ53_00300.
16. 3-Oxodecanoyl-CoA <=> Octanoyl-CoA + Acetyl-CoA. Octanoyl-CoA + Acetyl-CoA <=> CoA + 3-Oxodecanoyl-CoA (R03778, EC 2.3.1.16). Catalysed by acetyl-CoA acyltransferase: WQ53_00305.
17. Octanoyl-CoA => trans-Oct-2-enoyl-CoA. Octanoyl-CoA + FAD <=> trans-Oct-2-enoyl-CoA + FADH2 (R03777, EC 1.3.99.-). Catalysed by acyl-CoA dehydrogenase: fadE.
18. trans-Oct-2-enoyl-CoA <=> (S)-3-Hydroxyoctanoyl-CoA. (S)-3-Hydroxyoctanoyl-CoA <=> trans-Oct-2-enoyl-CoA + H2O (R04746, EC 4.2.1.17). Catalysed by 3-hydroxyacyl-CoA dehydrogenase / enoyl-CoA hydratase / 3-hydroxybutyryl-CoA epimerase: WQ53_01940.
19. (S)-3-Hydroxyoctanoyl-CoA <=> 3-Oxooctanoyl-CoA. (S)-3-Hydroxyoctanoyl-CoA + NAD+ <=> 3-Oxooctanoyl-CoA + NADH + H+ (R04745, EC 1.1.1.35). Catalysed by 3-hydroxyacyl-CoA dehydrogenase / enoyl-CoA hydratase / 3-hydroxybutyryl-CoA epimerase: WQ53_01940; 3-hydroxyacyl-CoA dehydrogenase: WQ53_00300.
20. 3-Oxooctanoyl-CoA <=> Hexanoyl-CoA + Acetyl-CoA. Hexanoyl-CoA + Acetyl-CoA <=> CoA + 3-Oxooctanoyl-CoA (R04747, EC 2.3.1.16). Catalysed by acetyl-CoA acyltransferase: WQ53_00305.
21. Hexanoyl-CoA => trans-Hex-2-enoyl-CoA. Hexanoyl-CoA + FAD <=> trans-Hex-2-enoyl-CoA + FADH2 (R04751, EC 1.3.99.-). Catalysed by acyl-CoA dehydrogenase: fadE.
22. trans-Hex-2-enoyl-CoA <=> (S)-Hydroxyhexanoyl-CoA. (S)-Hydroxyhexanoyl-CoA <=> trans-Hex-2-enoyl-CoA + H2O (R04749, EC 4.2.1.17). Catalysed by 3-hydroxyacyl-CoA dehydrogenase / enoyl-CoA hydratase / 3-hydroxybutyryl-CoA epimerase: WQ53_01940.
23. (S)-Hydroxyhexanoyl-CoA <=> 3-Oxohexanoyl-CoA. (S)-Hydroxyhexanoyl-CoA + NAD+ <=> 3-Oxohexanoyl-CoA + NADH + H+ (R04748, EC 1.1.1.35). Catalysed by 3-hydroxyacyl-CoA dehydrogenase / enoyl-CoA hydratase / 3-hydroxybutyryl-CoA epimerase: WQ53_01940; 3-hydroxyacyl-CoA dehydrogenase: WQ53_00300.
24. 3-Oxohexanoyl-CoA <=> Butanoyl-CoA + Acetyl-CoA. Acetyl-CoA + Butanoyl-CoA <=> CoA + 3-Oxohexanoyl-CoA (R01177, EC 2.3.1.16, 2.3.1.9). Catalysed by acetyl-CoA C-acetyltransferase: WQ53_07385, WQ53_15270; acetyl-CoA acyltransferase: WQ53_00305.
25. Butanoyl-CoA <=> Crotonoyl-CoA. Butanoyl-CoA + FAD <=> FADH2 + Crotonoyl-CoA (R01175, EC 1.3.99.-). Catalysed by acyl-CoA dehydrogenase: fadE.
26. Crotonoyl-CoA <=> (S)-3-Hydroxybutanoyl-CoA. (S)-3-Hydroxybutanoyl-CoA <=> Crotonoyl-CoA + H2O (R03026, EC 4.2.1.17). Catalysed by 3-hydroxyacyl-CoA dehydrogenase / enoyl-CoA hydratase / 3-hydroxybutyryl-CoA epimerase: WQ53_01940.
27. (S)-3-Hydroxybutanoyl-CoA <=> Acetoacetyl-CoA. (S)-3-Hydroxybutanoyl-CoA + NAD+ <=> Acetoacetyl-CoA + NADH + H+ (R01975, EC 1.1.1.35). Catalysed by 3-hydroxyacyl-CoA dehydrogenase / enoyl-CoA hydratase / 3-hydroxybutyryl-CoA epimerase: WQ53_01940; 3-hydroxyacyl-CoA dehydrogenase: WQ53_00300.
28. Acetoacetyl-CoA <=> Acetyl-CoA. 2 Acetyl-CoA <=> CoA + Acetoacetyl-CoA (R00238, EC 2.3.1.16, 2.3.1.9). Catalysed by acetyl-CoA C-acetyltransferase: WQ53_07385, WQ53_15270; acetyl-CoA acyltransferase: WQ53_00305.

[Reaction sequence 3 (genes listed for only part of it)]
1. Acetyl-CoA => Malonyl-CoA. ATP + Acetyl-CoA + HCO3- <=> ADP + Orthophosphate + Malonyl-CoA (R00742, EC 6.4.1.2). Catalysed by acetyl-CoA carboxylase, biotin carboxylase subunit: WQ53_05330; acetyl-CoA carboxylase carboxyl transferase subunit alpha: WQ53_03080; acetyl-CoA carboxylase carboxyl transferase subunit beta: WQ53_14090; acetyl-CoA carboxylase biotin carboxyl carrier protein: WQ53_05325.
2. Malonyl-CoA => Malonyl-[acyl-carrier protein]. Malonyl-CoA + Acyl-carrier protein <=> CoA + Malonyl-[acyl-carrier protein] (R01626, EC 2.3.1.39). Catalysed by [acyl-carrier-protein] S-malonyltransferase: WQ53_01990.
3. From the substrate of step 1: Acetyl-CoA => Acetyl-[acyl-carrier protein]. Reaction R01624. No gene is listed for this step.
4. Acetyl-[acyl-carrier protein] + Malonyl-[acyl-carrier protein] => Acetoacetyl-[acp]. Reaction R04355 (WQ53_09395, WQ53_11040, WQ53_01975), as in step 1 of reaction sequence 1.
Alternative to steps 3-4: Acetyl-CoA + Malonyl-[acyl-carrier protein] => Acetoacetyl-[acp]. Acetyl-CoA + Malonyl-[acyl-carrier protein] <=> Acetoacetyl-[acp] + CoA + CO2 (R10707, EC 2.3.1.180). Catalysed by 3-oxoacyl-[acyl-carrier-protein] synthase III: WQ53_02000.

[Further reactions]
Hexadecanoic acid => Palmitoyl-CoA. ATP + Hexadecanoic acid + CoA <=> AMP + Palmitoyl-CoA + Diphosphate (R01280, EC 6.2.1.3). Catalysed by long-chain-fatty-acid---CoA ligase: WQ53_14945.
Hexadecanoyl-[acp] => 3-Oxostearoyl-[acp]. Hexadecanoyl-[acp] + Malonyl-[acyl-carrier protein] <=> 3-Oxostearoyl-[acp] + Acyl-carrier protein + CO2 (R07762, EC 2.3.1.179, 2.3.1.41). Catalysed by 3-oxoacyl-[acyl-carrier-protein] synthase I: WQ53_09395, WQ53_11040; 3-oxoacyl-[acyl-carrier-protein] synthase II: WQ53_01975.
3-Oxostearoyl-[acp] => (3R)-3-Hydroxyoctadecanoyl-[acyl-carrier protein]. 3-Oxostearoyl-[acp] + NADPH + H+ <=> (3R)-3-Hydroxyoctadecanoyl-[acyl-carrier protein] + NADP+ (R07763, EC 1.1.1.100). Catalysed by 3-oxoacyl-[acyl-carrier protein] reductase: fabG, WQ53_03460.
(3R)-3-Hydroxyoctadecanoyl-[acyl-carrier protein] => (2E)-Octadecenoyl-[acp]. (3R)-3-Hydroxyoctadecanoyl-[acyl-carrier protein] <=> (2E)-Octadecenoyl-[acp] + H2O (R07764, EC 2.3.1.-, 4.2.1.-). Catalysed by 3-hydroxyacyl-[acyl-carrier-protein] dehydratase: WQ53_12315.
Links Stearoyl-CoA and Oleoyl-CoA. Stearoyl-CoA + 2 Ferrocytochrome b5 + Oxygen + 2 H+ <=> Oleoyl-CoA + 2 Ferricytochrome b5 + 2 H2O (R02222, EC 1.14.19.1). Catalysed by stearoyl-CoA desaturase (Delta-9 desaturase): WQ53_08955.

Name of this pathway: Fatty acid metabolism - Pseudoxanthomonas suwonensis J1
KEGG pathway psuw01212
Class: Pathway map

[Modules complete in this genome]
beta-Oxidation, acyl-CoA synthesis (M00086)
Fatty acid biosynthesis, initiation (M00082)
Fatty acid biosynthesis, elongation (M00083)
beta-Oxidation (M00087)

[Related pathways]
Citrate cycle (TCA cycle)
